# Cardiolipin Biosynthesis CL(22:5(4Z,7Z,10Z,13Z,16Z)/14:0/20:3(11Z,14Z,17Z)/20:2(11Z,14Z)) (SMP0229663)

Organism: Homo sapiens
Category: Metabolite Pathway / Metabolic

## Summary
Cardiolipin (CL) is an important component of the inner mitochondrial membrane where it constitutes about 20% of the total lipid composition. It is essential for the optimal function of numerous enzymes that are involved in mitochondrial energy metabolism (Wikipedia). Cardiolipin biosynthesis occurs mainly in the mitochondria, but there also exists an alternative synthesis route for CDP-diacylglycerol that takes place in the endoplasmic reticulum. This second route may supplement this pathway. All membrane-localized enzymes are coloured dark green in the image. First, dihydroxyacetone phosphate (or glycerone phosphate) from glycolysis is used by the cytosolic enzyme glycerol-3-phosphate dehydrogenase [NAD(+)] to synthesize sn-glycerol 3-phosphate. Second, the mitochondrial outer membrane enzyme glycerol-3-phosphate acyltransferase esterifies an acyl-group to the sn-1 position of sn-glycerol 3-phosphate to form 1-acyl-sn-glycerol 3-phosphate (lysophosphatidic acid or LPA). Third, the enzyme 1-acyl-sn-glycerol-3-phosphate acyltransferase converts LPA into phosphatidic acid (PA or 1,2-diacyl-sn-glycerol 3-phosphate) by esterifying an acyl-group to the sn-2 position of the glycerol backbone. PA is then transferred to the inner mitochondrial membrane to continue cardiolipin synthesis. Fourth, magnesium-dependent phosphatidate cytidylyltransferase catalyzes the conversion of PA into CDP-diacylglycerol. Fifth, CDP-diacylglycerol--glycerol-3-phosphate 3-phosphatidyltransferase synthesizes phosphatidylglycerophosphate (PGP). Sixth, phosphatidylglycerophosphatase and protein-tyrosine phosphatase dephosphorylates PGP to form phosphatidylglycerol (PG). Last, cardiolipin synthase catalyzes the synthesis of cardiolipin by transferring a phosphatidyl group from a second CDP-diacylglycerol to PG. It requires a divalent metal cation cofactor.

## Reactions among these elements
1. Dihydroxyacetone phosphate + NADH => Glycerol 3-phosphate + NAD; enzyme: Glycerol-3-phosphate dehydrogenase [NAD(+)], cytoplasmic (GPD1)
2. Osbondoyl-CoA + Glycerol 3-phosphate => Coenzyme A + LysoPA(22:5(4Z,7Z,10Z,13Z,16Z)/0:0); enzyme: Glycerol-3-phosphate acyltransferase (GPAM)

## Proteins
Glycerol-3-phosphate dehydrogenase [NAD(+)], cytoplasmic (GPD1, P21695); 1-Acyl-sn-glycerol-3-phosphate acyltransferase epsilon (AGPAT5, Q9NUQ2); Phosphatidate cytidylyltransferase 2 (CDS2, O95674); CDP-diacylglycerol--glycerol-3-phosphate 3-phosphatidyltransferase, mitochondrial (PGS1, Q32NB8); Phosphatidylglycerophosphatase and protein-tyrosine phosphatase 1 (PTPMT1, Q8WUK0); Cardiolipin synthase (CRLS1, Q9UJA2); Glycerol-3-phosphate acyltransferase

## Genes in the diagram
GPAM

## Metabolites
Coenzyme A; Cytidine monophosphate; Cytidine triphosphate; Dihydroxyacetone phosphate; Glycerol 3-phosphate; Hydrogen Ion; LysoPA(22:5(4Z,7Z,10Z,13Z,16Z)/0:0); NAD; NADH; Osbondoyl-CoA; PA(22:5(4Z,7Z,10Z,13Z,16Z)/14:0); PG(16:0/16:0); Phosphate; Pyrophosphate; Tetradecanoyl-CoA ; Water

## References
PMID 16678169, PMID 21173190, PMID 22409430, PMID 16460752, PMID 24549054, PMID 7772607, PMID 14702039, PMID 17974005